Transport, Outer Membrane in an organism or community that the file does not name
Subsystem of lane121s003962_megahit (franciscozorrilla/soil_auxo), a genome-scale metabolic model of an organism or community that the file does not name. It holds 30 reactions and 8 genes.
The model file names no subsystems; reactions are grouped by the subsystem or pathway that their identifiers have in BiGG, VMH, KEGG or MetaCyc, so a group may be only a fragment of its pathway.

reaction | equation | compartment | EC | gene rule | PMID
3MBtex: 3-methylbutanoic acid transport via diffusion (extracellular to periplasm) | 3-Methylbutanoic acid [extracellular space] <-> 3-Methylbutanoic acid [periplasm] | several | - | k141_1366_flag_1_multi_6_0000_len_7406_4 or k141_193_flag_1_multi_4_0000_len_2685_1 | -
ASO4tex: Arsenate transporter (extracellular to periplasm) | Arsenate [extracellular space] <-> Arsenate [periplasm] | several | - | k141_1366_flag_1_multi_6_0000_len_7406_4 or k141_193_flag_1_multi_4_0000_len_2685_1 | -
BZtex: Benzoate transport via diffusion (extracellular to periplasm) | Benzoate [extracellular space] <-> Benzoate [periplasm] | several | - | k141_1366_flag_1_multi_6_0000_len_7406_4 or k141_193_flag_1_multi_4_0000_len_2685_1 | -
CMtpp: Chloramphenicol transport via TolC system | Chloramphenicol [periplasm] + H+ [periplasm] -> Chloramphenicol [extracellular space] + H+ [cytosol] | several | - | k141_1286_flag_1_multi_6_0000_len_11054_3 and k141_1286_flag_1_multi_6_0000_len_11054_4 | -
COt_1: Co transport via diffusion (extracellular to periplasm) | Carbon monoxide [extracellular space] <-> Carbon monoxide [periplasm] | several | - | none (spontaneous) | -
CPGNtonex: Coprogen transport via ton system (extracellular) | Coprogen [extracellular space] + H+ [periplasm] -> Coprogen [periplasm] + H+ [cytosol] | several | - | k141_337_flag_1_multi_5_0000_len_2904_1 and k141_337_flag_1_multi_5_0000_len_2904_2 | -
CRO4tex: Cromate transport via diffusion (extracellular to periplasm) | Chromate [extracellular space] <-> Chromate [periplasm] | several | - | k141_1366_flag_1_multi_6_0000_len_7406_4 or k141_193_flag_1_multi_4_0000_len_2685_1 | -
DOXRBCNtpp: Doxorubicin transport via TolC system | Doxorubicin [periplasm] + H+ [periplasm] -> Doxorubicin [extracellular space] + H+ [cytosol] | several | - | k141_1286_flag_1_multi_6_0000_len_11054_3 and k141_1286_flag_1_multi_6_0000_len_11054_4 | -
FE3DCITtonex: Ferric-dicitrate transport via ton system (extracellular) | Fe(III)dicitrate [extracellular space] + H+ [periplasm] -> Fe(III)dicitrate [periplasm] + H+ [cytosol] | several | - | k141_337_flag_1_multi_5_0000_len_2904_1 and k141_337_flag_1_multi_5_0000_len_2904_2 | -
FE3DHBZStonex: Ferric 2,3-dihydroxybenzoylserine transport via ton system (extracellular) | Ferric 2,3-dihydroxybenzoylserine [extracellular space] + H+ [periplasm] -> Ferric 2,3-dihydroxybenzoylserine [periplasm] + H+ [cytosol] | several | - | (k141_337_flag_1_multi_5_0000_len_2904_1 and k141_337_flag_1_multi_5_0000_len_2904_2) or (k141_1058_flag_1_multi_9_0000_len_8280_1 and k141_337_flag_1_multi_5_0000_len_2904_1 and k141_337_flag_1_multi_5_0000_len_2904_2) | -
FE3HOXtonex: Fe(III)hydroxamine transport via ton system (extracellular) | Fe(III)hydroxamate [extracellular space] + H+ [periplasm] -> Fe(III)hydroxamate [periplasm] + H+ [cytosol] | several | - | (k141_337_flag_1_multi_5_0000_len_2904_1 and k141_337_flag_1_multi_5_0000_len_2904_2) or (k141_337_flag_1_multi_5_0000_len_2904_1 and k141_337_flag_1_multi_5_0000_len_2904_2 and k141_610_flag_1_multi_6_0000_len_8741_10) | -
FEENTERtonex: Fe-enterobactin transport via ton system (extracellular) | Fe-enterobactin [extracellular space] + H+ [periplasm] -> Fe-enterobactin [periplasm] + H+ [cytosol] | several | - | k141_337_flag_1_multi_5_0000_len_2904_1 and k141_337_flag_1_multi_5_0000_len_2904_2 | -
FEOXAMtonex: Ferroxamine transport via ton system (extracellular) | Generic ferrioxamine-Fe-III [extracellular space] + H+ [periplasm] -> Generic ferrioxamine-Fe-III [periplasm] + H+ [cytosol] | several | - | (k141_337_flag_1_multi_5_0000_len_2904_1 and k141_337_flag_1_multi_5_0000_len_2904_2) or (k141_337_flag_1_multi_5_0000_len_2904_1 and k141_337_flag_1_multi_5_0000_len_2904_2 and k141_610_flag_1_multi_6_0000_len_8741_10) | -
FUSAtpp: Fusidic acid transport via TolC system | Fusidic acid [periplasm] + H+ [periplasm] -> Fusidic acid [extracellular space] + H+ [cytosol] | several | - | k141_1286_flag_1_multi_6_0000_len_11054_3 and k141_1286_flag_1_multi_6_0000_len_11054_4 | -
GUAtex: Guanine transport via diffusion (extracellular to periplasm) | Guanine [extracellular space] <-> Guanine [periplasm] | several | - | k141_1366_flag_1_multi_6_0000_len_7406_4 or k141_193_flag_1_multi_4_0000_len_2685_1 | -
HDCAtexi: Hexadecanoate transport via facilitated irreversible diffusion (extracellular to periplasm) | Hexadecanoate (n-C16:0) [extracellular space] -> Hexadecanoate (n-C16:0) [periplasm] | several | - | - | -
LCYSTtex: L-cysteate transport via ABC system  (extracellular to periplasm) | L-Cysteate [extracellular space] <-> L-Cysteate [periplasm] | several | - | k141_1366_flag_1_multi_6_0000_len_7406_4 or k141_193_flag_1_multi_4_0000_len_2685_1 | -
MALTHXtexi: Maltohexaose transport via diffusion (extracellular to periplasm) irreversible | Maltohexaose [extracellular space] -> Maltohexaose [periplasm] | several | - | - | -
MCSNtex: Cytosine transport in via diffusion | 5-Methylcytosine [extracellular space] <-> 5-Methylcytosine [periplasm] | several | - | - | -
OCDCEAtexi: Octadecenoate (n-C18:1) transport via facilitated irreversible diffusion (extracellular to periplasm) | Octadecenoate (n-C18:1) [extracellular space] -> Octadecenoate (n-C18:1) [periplasm] | several | - | - | -
OXFOtex: Oxalate:Formate antiporter (extracellular to periplasm) | Oxalate [extracellular space] <-> Oxalate [periplasm] | several | - | k141_1366_flag_1_multi_6_0000_len_7406_4 or k141_193_flag_1_multi_4_0000_len_2685_1 | -
PHEMEtiex: Protoheme transport irreversible out via diffusion (periplasm to extracellular) | Protoheme [periplasm] -> Protoheme [extracellular space] | several | - | - | -
PPOHtex: Propanol transport via diffusion (extracellular to periplasm) | 1-Propanol [extracellular space] <-> 1-Propanol [periplasm] | several | - | k141_1366_flag_1_multi_6_0000_len_7406_4 or k141_193_flag_1_multi_4_0000_len_2685_1 | -
PTAtex: Pentanoate transport via diffusion (extracellular to periplasm) | Pentanoate [extracellular space] <-> Pentanoate [periplasm] | several | - | k141_1366_flag_1_multi_6_0000_len_7406_4 or k141_193_flag_1_multi_4_0000_len_2685_1 | -
SALCHS4FEtonex: Salmochelin S4 Fe III transport via ton system extracellular | H+ [periplasm] + Salmochelin-S4-Fe-III [extracellular space] -> H+ [cytosol] + Salmochelin-S4-Fe-III [periplasm] | several | - | (k141_337_flag_1_multi_5_0000_len_2904_1 and k141_337_flag_1_multi_5_0000_len_2904_2) or (k141_1058_flag_1_multi_9_0000_len_8280_1 and k141_337_flag_1_multi_5_0000_len_2904_1 and k141_337_flag_1_multi_5_0000_len_2904_2) | -
TOLtex: Toluene  outer membrane porin transport | Toluene [extracellular space] <-> Toluene [periplasm] | several | - | k141_1366_flag_1_multi_6_0000_len_7406_4 or k141_193_flag_1_multi_4_0000_len_2685_1 | -
TTDCAtexi: Tetradecanoate transport via facilitated irreversible diffusion (extracellular to periplasm) | Tetradecanoate (n-C14:0) [extracellular space] -> Tetradecanoate (n-C14:0) [periplasm] | several | - | - | -
TTRCYCtpp: Tetracycline transport via TolC system | H+ [periplasm] + Tetracycline [periplasm] -> H+ [cytosol] + Tetracycline [extracellular space] | several | - | k141_1286_flag_1_multi_6_0000_len_11054_3 and k141_1286_flag_1_multi_6_0000_len_11054_4 | -
NOVBCNtex: Novobiocin transport via diffusion (extracellular to periplasm) | Novobiocin [extracellular space] <-> Novobiocin [periplasm] | several | - | none (spontaneous) | -
NOVBCNtpp: Novobiocin transport via TolC system | H+ [periplasm] + Novobiocin [periplasm] -> H+ [cytosol] + Novobiocin [extracellular space] | several | - | k141_1286_flag_1_multi_6_0000_len_11054_3 and k141_1286_flag_1_multi_6_0000_len_11054_4 | -